One subsystem of 1386087.3 (emmamglass/Bacterial_Pathogens_GENRE_Database), a genome-scale metabolic model of Neisseria meningitidis LNP21362: 21 reactions and 26 genes.
The model file names no subsystems; reactions are grouped by the subsystem or pathway that their identifiers have in BiGG, VMH, KEGG or MetaCyc, so a group may be only a fragment of its pathway.
The model names genes by KEGG entries, such as nme:NMB2029. These are probably homologs, not this organism's own genes.

1. ATP:L-homoserine O-phosphotransferase, EC 2.7.1.39
   ATP + L-Homoserine => ADP + O-Phospho-L-homoserine + H+  (cytosol)
   Genes: nme:NMB2029 or this:HZT40_22850

2. O-Phospho-L-homoserine phospho-lyase (adding water), EC 4.2.3.1, 4.2.99.2
   H2O + O-Phospho-L-homoserine => Phosphate + L-Threonine  (cytosol)
   Genes: nmi:NMO_1082

3. L-serine dehydratase, EC 4.3.1.19
   L-Threonine => NH3 + 2-Oxobutyrate  (cytosol)
   Genes: nme:NMB0878

4. L-O-Phosphoserine phosphohydrolase, EC 3.1.3.3
   phosphoserine + H2O => Phosphate + L-Serine  (cytosol)
   Genes: apo:Arcpr_1465 or nmp:NMBB_1643

5. Cdp-Diacylglycerol:L-Serine 3-Phosphatidyltransferase, EC 2.7.8.8
   L-Serine + CDP-diacylglycerol <=> ps_BS + CMP + H+  (cytosol)
   Genes: nme:NMB1318

6. L-Serine Ammonia-Lyase, EC 4.2.1.13, 4.3.1.17, 4.3.1.19
   L-Serine => NH3 + Pyruvate  (cytosol)
   Genes: nme:NMB0211 or nme:NMB0878

7. 5,10-Methylenetetrahydrofolate:glycine hydroxymethyltransferase, EC 2.1.2.1
   L-Serine + Tetrahydrofolate <=> H2O + Glycine + 5-10-Methylenetetrahydrofolate  (cytosol)
   Genes: nme:NMB1055

8. Glycine-Cleavage Complex (Lipoylprotein), Mitochondrial, EC 1.4.4.2
   Glycine + H+ + Lipoylprotein <=> CO2 + S-Aminomethyldihydrolipoylprotein  (cytosol)
   Genes: nmh:NMBH4476_0546

9. S-Aminomethyldihydrolipoylprotein:(6S)-Tetrahydrofolate Aminomethyltransferase (Ammonia-Forming), EC 2.1.2.10
   S-Aminomethyldihydrolipoylprotein + Tetrahydrofolate <=> NH3 + 5-10-Methylenetetrahydrofolate + Dihydrolipolprotein  (cytosol)
   Genes: nme:NMB0574 or age:AA314_08926

10. dihydrolipoylprotein:NAD+ oxidoreductase, EC 1.8.1.4
   Dihydrolipolprotein + NAD <=> Lipoylprotein + NADH + H+  (cytosol)
   Genes: nmq:NMBM04240196_1214 or nme:NMB1344 or nme:NMB0957

11. Tryptophan Synthase, EC 4.2.1.20
   L-Serine + Indoleglycerol phosphate <=> H2O + L-Tryptophan + Glyceraldehyde3-phosphate  (cytosol)
   Genes: nmh:NMBH4476_1511 or nme:NMB0699

12. L-Serine Hydro-Lyase (Adding Homocysteine; L-Cystathionine-Forming), EC 4.2.1.22
   L-Serine + Homocysteine <=> H2O + (2R)-2-azaniumyl-4-{[(2R)-2-azaniumyl-2-carboxylatoethyl]sulfanyl}butanoate  (cytosol)

13. 3Php Transaminase, EC 2.6.1.52
   2-Oxoglutarate + phosphoserine <=> 3-Phosphonooxypyruvate + L-Glutamate  (cytosol)
   Genes: nmw:NMAA_1357

14. R09800, EC 3.5.4.44
   Ectoine + H2O <=> (2S)-2-acetamido-4-aminobutanoate  (cytosol)
   Genes: rei:IE4771_PB00253

15. N2-acetyl-L-2,4-diaminobutanoate amidohydrolase, EC 3.5.1.-, 3.5.1.125
   (2S)-2-acetamido-4-aminobutanoate + H2O <=> L-2,4-Diaminobutyrate + Acetate  (cytosol)
   Genes: daa:AKL17_0185

16. Homoserine Dehydrogenase, EC 1.1.1.3
   NAD + L-Homoserine <=> NADH + H+ + L-Aspartate4-semialdehyde  (cytosol)
   Genes: nme:NMB1228

17. Aspartate-Semialdehyde Dehydrogenase, EC 1.2.1.11
   4-Phospho-L-aspartate + NADPH + H+ <=> L-Aspartate4-semialdehyde + NADP + Phosphate  (cytosol)
   Genes: kci:CKCE_0405 or nme:NMB2079

18. Homoserine Dehydrogenase, EC 1.1.1.3
   NADP + L-Homoserine <=> NADPH + H+ + L-Aspartate4-semialdehyde  (cytosol)
   Genes: nme:NMB1228

19. Aminoacetone:Oxygen Oxidoreductase(Deaminating), EC 1.4.3.21, 1.4.3.4
   Aminoacetone + H2O + O2 => NH3 + H2O2 + 2-Oxopropanal  (cytosol)
   Genes: bgz:XH91_30775

20. Aspartate Kinase, EC 2.7.2.4
   ATP + L-Aspartate <=> ADP + 4-Phospho-L-aspartate  (cytosol)
   Genes: nmq:NMBM04240196_0719

21. D-Glycerate Dehydrogenase, EC 1.1.1.26, 1.1.1.29, 1.1.1.81
   NAD + Glycerate <=> Hydroxypyruvate + NADH + H+  (cytosol)
   Genes: nme:NMB0029

Genes: nme:NMB2029, this:HZT40_22850, nmq:NMBM04240196_1214, nme:NMB1344, nme:NMB0957, nme:NMB1318, kci:CKCE_0405, nme:NMB2079, nme:NMB0574, age:AA314_08926, nme:NMB0211, nme:NMB0878, daa:AKL17_0185, apo:Arcpr_1465, nmp:NMBB_1643, nmw:NMAA_1357, rei:IE4771_PB00253, nmi:NMO_1082, nme:NMB1228, bgz:XH91_30775, nmq:NMBM04240196_0719, nmh:NMBH4476_0546, nme:NMB1055, nmh:NMBH4476_1511, nme:NMB0699, nme:NMB0029

Subsystem: Glycine, serine and threonine metabolism